soybeangeorge (diCenzo-Lab/011_2023_Soybean_FBA): L-cysteine biosynthesis I
Organism: an organism or community that the file does not name
6 reactions and 31 genes.
The model file names no subsystems; reactions are grouped by the subsystem or pathway that their identifiers have in BiGG, VMH, KEGG or MetaCyc, so a group may be only a fragment of its pathway.

reaction | equation | compartment | EC | gene rule | PMID
R_SERINE-O-ACETTRAN-RXN_c: serine O-acetyltransferase | acetyl-CoA + SER c => CoA + O-acetyl-L-serine | cytosol | - | GN7V-44308 or GN7V-44907 or GN7V-51161 or GN7V-52357 or GN7V-53129 or GN7V-54891 or GN7V-55149 or GN7V-57443 or GN7V-62125 or GN7V-63283 or GN7V-63617 or GN7V-63880 | -
R_ACSERLY-RXN_c: O3-Acetyl-L-serine acetate-lyase (adding hydrogen sulfide) | hydrogen sulfide + O-acetyl-L-serine => H+ + L-cysteine + ACET c | cytosol | - | GN7V-50667 or GN7V-42479 or GN7V-51730 or GN7V-63511 or GN7V-57535 or GN7V-44668 or GN7V-56155 or GN7V-49692 or GN7V-42488 or GN7V-63010 or GN7V-52588 or GN7V-63498 or GN7V-47216 or GN7V-42587 or GN7V-47574 or GN7V-54571 or GN7V-56201 or GN7V-48837 or GN7V-58988 | -
R_SERINE-O-ACETTRAN-RXN_m: serine O-acetyltransferase | acetyl-CoA + SER m => CoA + O-acetyl-L-serine | mitochondrion | - | GN7V-44308 or GN7V-44907 or GN7V-51161 or GN7V-52357 or GN7V-53129 or GN7V-54891 or GN7V-55149 or GN7V-57443 or GN7V-62125 or GN7V-63283 or GN7V-63617 or GN7V-63880 | -
R_ACSERLY-RXN_m: O3-Acetyl-L-serine acetate-lyase (adding hydrogen sulfide) | O-acetyl-L-serine + HS m => H+ + acetate + CYS m | mitochondrion | - | GN7V-50667 or GN7V-42479 or GN7V-51730 or GN7V-63511 or GN7V-57535 or GN7V-44668 or GN7V-56155 or GN7V-49692 or GN7V-42488 or GN7V-63010 or GN7V-52588 or GN7V-63498 or GN7V-47216 or GN7V-42587 or GN7V-47574 or GN7V-54571 or GN7V-56201 or GN7V-48837 or GN7V-58988 | -
R_SERINE-O-ACETTRAN-RXN_p: serine O-acetyltransferase | acetyl-CoA + SER p => CoA + O-acetyl-L-serine | plastid | - | GN7V-44308 or GN7V-44907 or GN7V-51161 or GN7V-52357 or GN7V-53129 or GN7V-54891 or GN7V-55149 or GN7V-57443 or GN7V-62125 or GN7V-63283 or GN7V-63617 or GN7V-63880 | -
R_ACSERLY-RXN_p: O3-Acetyl-L-serine acetate-lyase (adding hydrogen sulfide) | O-acetyl-L-serine + hydrogen sulfide => H+ + ACET p + CYS p | plastid | - | GN7V-50667 or GN7V-42479 or GN7V-51730 or GN7V-63511 or GN7V-57535 or GN7V-44668 or GN7V-56155 or GN7V-49692 or GN7V-42488 or GN7V-63010 or GN7V-52588 or GN7V-63498 or GN7V-47216 or GN7V-42587 or GN7V-47574 or GN7V-54571 or GN7V-56201 or GN7V-48837 or GN7V-58988 | -

Genes: GN7V-50667, GN7V-42479, GN7V-51730, GN7V-63511, GN7V-57535, GN7V-44668, GN7V-56155, GN7V-49692, GN7V-42488, GN7V-63010, GN7V-52588, GN7V-63498, GN7V-47216, GN7V-42587, GN7V-47574, GN7V-54571, GN7V-56201, GN7V-48837, GN7V-58988, GN7V-44308, GN7V-44907, GN7V-51161, GN7V-52357, GN7V-53129, GN7V-54891, GN7V-55149, GN7V-57443, GN7V-62125, GN7V-63283, GN7V-63617, GN7V-63880